A KEGG organism pathway
Organism: Micrococcus sp. HOU01 (Prokaryotes > Bacteria > Actinomycetota > Micrococcus)
Projected from a reference pathway through KEGG orthologs, so not all of it need apply to this organism.
Only part of this genome's gene assignments is listed here.

Genes:
* ligA (SOY78_09755): DNA ligase (NAD+) [K01972; EC 6.5.1.2]
* polA (SOY78_07030): DNA polymerase I [K02335; EC 2.7.7.7]
* mutM (SOY78_08150): formamidopyrimidine-DNA glycosylase [K10563; EC 3.2.2.23, 4.2.99.18]
* nth (SOY78_03365): endonuclease III [K10773; EC 3.2.2.-, 4.2.99.18]

The pathway described above: Base excision repair - Micrococcus sp. HOU01
KEGG pathway micu03410
Class: Genetic Information Processing > Replication and repair
